Nitrogen cycle - Adhaeribacter radiodurans
KEGG pathway add01310
Organism: Adhaeribacter radiodurans (Prokaryotes > Bacteria > Bacteroidota > Adhaeribacter)
Projected from a reference pathway through KEGG orthologs, so not all of it need apply to this organism.
Class: Pathway map

[Assimilatory nitrate reduction, nitrate => ammonia (module M00531, partly present)]
Step 1: Nitrate => Nitrite. Nitrite + H2O + 2 Oxidized ferredoxin <=> Nitrate + 2 Reduced ferredoxin (R00791, EC 1.7.7.2). Catalysed by ferredoxin-nitrate reductase: HUW48_03480.
Step 2: Nitrite => Ammonia. Ammonia + 3 NAD+ + 2 H2O <=> Nitrite + 3 NADH + 3 H+ (R00787, EC 1.7.1.15). Catalysed by nitrite reductase (NADH) large subunit: nirB (HUW48_03460); nitrite reductase (NADH) small subunit: nirD (HUW48_03465).
